# Propanoate metabolism - Chlamydia psittaci M56
KEGG pathway cpsm00640
Organism: Chlamydia psittaci M56 (Prokaryotes > Bacteria > Chlamydiota > Chlamydia)
The steps and any description are KEGG's general ones. This genome's genes are matched to them by orthology.
Class: Metabolism > Carbohydrate metabolism

## Reactions
- Thiamin diphosphate + 2-Oxobutanoate => 2-(alpha-Hydroxypropyl)thiamine diphosphate. 2-Oxobutanoate + Thiamin diphosphate <=> 2-(alpha-Hydroxypropyl)thiamine diphosphate + CO2 (R10996, EC 1.2.4.4). Catalysed by 2-oxoisovalerate dehydrogenase E1 component: B602_0357.
- 2-(alpha-Hydroxypropyl)thiamine diphosphate + Enzyme N6-(lipoyl)lysine <=> Enzyme N6-(S-propyldihydrolipoyl)lysine + Thiamin diphosphate (R10997, EC 1.2.4.4). Catalysed by 2-oxoisovalerate dehydrogenase E1 component: B602_0357.
- Enzyme N6-(dihydrolipoyl)lysine => Enzyme N6-(lipoyl)lysine. Enzyme N6-(dihydrolipoyl)lysine + NAD+ <=> Enzyme N6-(lipoyl)lysine + NADH + H+ (R07618, EC 1.8.1.4). Catalysed by dihydrolipoyl dehydrogenase: lpdA (B602_1004).
- Acetyl-CoA => Malonyl-CoA. ATP + Acetyl-CoA + HCO3- <=> ADP + Orthophosphate + Malonyl-CoA (R00742, EC 6.4.1.2). Catalysed by acetyl-CoA carboxylase, biotin carboxylase subunit: accC (B602_0600); acetyl-CoA carboxylase carboxyl transferase subunit alpha: B602_0413; acetyl-CoA carboxylase carboxyl transferase subunit beta: accD (B602_0376); acetyl-CoA carboxylase biotin carboxyl carrier protein: accB (B602_0599).
- Succinate <=> Succinyl-CoA. ATP + Succinate + CoA <=> ADP + Orthophosphate + Succinyl-CoA (R00405, EC 6.2.1.5). Catalysed by succinyl-CoA synthetase alpha subunit: sucD (B602_0840); succinyl-CoA synthetase beta subunit: sucC (B602_0841).
